AGORA2 Campylobacter jejuni subsp jejuni 86605: Histidine metabolism
Organism: Campylobacter jejuni subsp jejuni 86605
15 reactions and 14 genes.

reaction | equation | compartment | EC | gene rule | PMID
ATPPRT: ATP phosphoribosyltransferase | ATP + 5-Phospho-alpha-D-ribose 1-diphosphate -> Diphosphate + 1-(5-Phosphoribosyl)-ATP | cytosol | 2.4.2.17 | 889219.3.1447_1.peg | -
PRATPP: phosphoribosyl-ATP pyrophosphatase | H2O + 1-(5-Phosphoribosyl)-ATP -> H+ + Diphosphate + 1-(5-Phosphoribosyl)-AMP | cytosol | 3.6.1.31 | 889219.3.1440_5_4.peg | -
PRAMPC: phosphoribosyl-AMP cyclohydrolase | H2O + 1-(5-Phosphoribosyl)-AMP -> 1-(5-Phosphoribosyl)-5-[(5-phosphoribosylamino)methylideneamino]imidazole-4-carboxamide | cytosol | 3.5.4.19 | 889219.3.1440_5_4.peg | -
PRMICI: 1-(5-phosphoribosyl)-5-[(5-phosphoribosylamino)methylideneamino)imidazole-4-carboxamide isomerase | 1-(5-Phosphoribosyl)-5-[(5-phosphoribosylamino)methylideneamino]imidazole-4-carboxamide <-> 5-[(5-phospho-1-deoxyribulos-1-ylamino)methylideneamino]-1-(5-phosphoribosyl)imidazole-4-carboxamide | cytosol | 5.3.1.16 | 889219.3.1443_6.peg | -
IG3PS: Imidazole-glycerol-3-phosphate synthase | L-glutamine + 5-[(5-phospho-1-deoxyribulos-1-ylamino)methylideneamino]-1-(5-phosphoribosyl)imidazole-4-carboxamide -> 5-Amino-1-(5-Phospho-D-ribosyl)imidazole-4-carboxamide + D-erythro-1-(Imidazol-4-yl)glycerol 3-phosphate + L-glutamate + H+ | cytosol | 2.4.2.- | 889219.3.1444_7.peg or 889219.3.1590_7.peg | -
IGPDH: imidazoleglycerol-phosphate dehydratase | D-erythro-1-(Imidazol-4-yl)glycerol 3-phosphate -> H2O + 3-(Imidazol-4-yl)-2-oxopropyl phosphate | cytosol | 4.2.1.19 | 889219.3.1445_11_8.peg | -
HSTPTr: Histidinol-phosphate aminotransferase (EC 2.6.1.9) | 2-Oxoglutarate + L-Histidinol phosphate <-> L-glutamate + 3-(Imidazol-4-yl)-2-oxopropyl phosphate | cytosol | 2.6.1.9 | 889219.3.545_9.peg | -
FGLU: formimidoylglutamase | N-Formimidoyl-L-glutamate + H2O + H+ -> Formamide + L-glutamate | cytosol | 3.5.3.8 | CJE13_RS04025 | -
HISTP: histidinol-phosphatase | H2O + L-Histidinol phosphate -> L-Histidinol + phosphate | cytosol | 3.1.3.15 | 889219.3.1445_11_8.peg | -
HISTD: histidinol dehydrogenase | H2O + L-Histidinol + 2 NAD+ -> 3 H+ + L-histidine + 2 NADH | cytosol | 1.1.1.23 | 889219.3.1446_15.peg | -
HISTDOX: L-histidinol:NAD+ oxidoreductase | L-Histidinol + NAD+ <-> H+ + L-Histidinal + NADH | cytosol | - | (CJE13_RS01365 or WP_002858444.1) or (CJE13_RS01365 or WP_002858444.1) | -
HISTLOX: L-histidinal:NAD+ oxidoreductase | H2O + L-Histidinal + NAD+ -> 2 H+ + L-histidine + NADH | cytosol | - | (WP_002858444.1 or CJE13_RS01365) or (CJE13_RS01365 or WP_002858444.1) | -
IMACTD: Imidazole Acetaldeyde Dehydrogenase | H2O + imidazole-4-acetaldehyde + NAD+ -> 2 H+ + imidazol-4-ylacetate + NADH | cytosol | 1.2.1.3 | WP_002874345.1 | -
INHINDH: iad[c] amidohydrolase | H2O + Indole-3-acetamide -> indole-3-acetate + Ammonium | cytosol | 3.5.1.4 | CJE13_RS03995 | -
NFASPAH: N-Formyl-L-aspartate amidohydrolase | H2O + N-Formyl-L-aspartate <-> L-aspartate + Formate | cytosol | - | CJE13_RS01995 | -

Genes: 889219.3.1447_1.peg, CJE13_RS04025, 889219.3.1446_15.peg, CJE13_RS01365, WP_002858444.1, 889219.3.1445_11_8.peg, 889219.3.545_9.peg, 889219.3.1444_7.peg, 889219.3.1590_7.peg, WP_002874345.1, CJE13_RS03995, CJE13_RS01995, 889219.3.1440_5_4.peg, 889219.3.1443_6.peg